Exchange/demand reaction in Staphylococcus aureus A9299
Subsystem of AGORA2 Staphylococcus aureus A9299, a genome-scale metabolic model of Staphylococcus aureus A9299, version 2.01. It holds 179 reactions and 111 genes.

1. Demand for ATP, Cytosolic (DM_atp_c_)
   ATP + H2O → ADP + H+ + phosphate  (cytosol)

2. DNA replication (dreplication)
   → DNA replication  (cytosol)
   Genes: (SAKG_RS10965 or SAKG_RS07935) and SAKG_RS11125 and SAKG_RS11460 and SAKG_RS11580 and SAKG_RS13710 and SAKG_RS12245 and SAKG_RS14180 and SAKG_RS12335 and unknown genes and SAKG_RS11130 and SAKG_RS08660 and SAKG_RS13725 and SAKG_RS09165 and SAKG_RS13730 and SAKG_RS04815 and SAKG_RS08665 and SAKG_RS10535 and SAKG_RS06580 and SAKG_RS06015 and SAKG_RS09245 and SAKG_RS13705 and SAKG_RS06575

3. Protein biosynthesis (pbiosynthesis)
   → Protein biosynthesis  (cytosol)
   Genes: SAKG_RS17500 and SAKG_RS04725 and SAKG_RS06145 and SAKG_RS12000 and SAKG_RS17435 and SAKG_RS12220 and SAKG_RS0104585 and SAKG_RS17470 and SAKG_RS15990 and SAKG_RS09725 and SAKG_RS17460 and SAKG_RS12415 and SAKG_RS16070 and SAKG_RS17415 and SAKG_RS14125 and SAKG_RS15995 and SAKG_RS17540 and SAKG_RS10970 and SAKG_RS06605 and SAKG_RS17430 and SAKG_RS17510 and SAKG_RS11525 and SAKG_RS09225 and SAKG_RS09050 and SAKG_RS10420 and SAKG_RS12005 and SAKG_RS17375 and SAKG_RS17425 and SAKG_RS12465 and SAKG_RS17450 and SAKG_RS12225 and SAKG_RS17455 and SAKG_RS06045 and SAKG_RS09135 and SAKG_RS13745 and SAKG_RS17440 and (SAKG_RS18230 or SAKG_RS08745 or SAKG_RS11405) and SAKG_RS09210 and SAKG_RS16020 and SAKG_RS17390 and SAKG_RS14165 and SAKG_RS16030 and SAKG_RS12075 and SAKG_RS17465 and unknown gene and SAKG_RS13775 and SAKG_RS17420 and SAKG_RS07820 and SAKG_RS17495 and SAKG_RS17405 and SAKG_RS12150 and SAKG_RS17535 and (SAKG_RS08740 or SAKG_RS17445) and SAKG_RS10960 and unknown gene and SAKG_RS06600 and SAKG_RS16080 and SAKG_RS11950 and SAKG_RS14275 and SAKG_RS13700 and SAKG_RS12240 and SAKG_RS17475 and SAKG_RS12610 and SAKG_RS17395 and unknown gene and SAKG_RS17385 and SAKG_RS16025 and SAKG_RS12085 and (SAKG_RS0103365 or SAKG_RS06185) and SAKG_RS11575 and SAKG_RS17380 and SAKG_RS10130 and SAKG_RS17400 and SAKG_RS06595 and SAKG_RS07625 and SAKG_RS07620 and SAKG_RS17410

4. RNA transcription (rtranscription)
   → RNA transcription  (cytosol)
   Genes: SAKG_RS13800 and SAKG_RS17505 and SAKG_RS11455 and SAKG_RS13805 and SAKG_RS16010 and SAKG_RS16005 and SAKG_RS09215 and SAKG_RS04740 and unknown gene and SAKG_RS13695 and unknown gene and SAKG_RS09250 and SAKG_RS09085

Boundary reactions, cytosol, leaves the system: 4-Hydroxy-benzyl alcohol; 5-deoxyribose; 5-Methylthio-D-ribose; S-Adenosyl-4-methylthio-2-oxobutanoate; Hydroquinone; Sodium; Biotin; 5-Deoxyadenosine; KDO(2)-lipid IV(A) with laurate; teichuronic acid (GlcA + GalNac, 45 repeating unit).

Boundary reactions, cytosol, both ways: 4,5-dihydroxy-2,3-pentanedione; Produced biomass; Peptidoglycan polymer (n-1 subunits); Sulfur.

Boundary reactions, extracellular space, both ways: 2-Oxobutanoate; 5-Aminosalicylic Acid (Mesalamine); Acetate; N-Acetyl-5-Aminosalicylic Acid; Acetaldehyde; N-acetyl-D-glucosamine; N-Acetylisoniazid; N-acetylneuraminate; (R)-Acetoin; Adenine; Adenosine; Adenosylcobalamin; 2-Oxoglutarate; D-alanine; L-alanine; L-alanyl-L-aspartate; L-alanyl-L-glutamine; L-alanyl-L-glutamate; L-alanylglycine; L-alanyl-L-histidine; L-alanyl-L-leucine; L-alanyl-L-threonine; L-arabinose; Arbutin; L-arginine; Arsenobetaine; arsenite; arsenate; L-aspartate; Biotin; benzoate; Benzamide; calcium(2+); Cob(I)alamin; Cadmium; L-cysteinylglycine; Choline; Choline sulfate; Citrate; Chloride; Carbon dioxide; Co2+; L-Carnitine; crotonobetaine; Cu2+; L-cysteine; Cytidine; 2-deoxyadenosine; Deoxycytidine; Gemcitabine; 2,2-Difluorodeoxyuridine; Deoxyguanosine; Diacetyl; Deoxyinosine; 2-deoxy-D-ribose; Deoxyuridine; Ethanol; formaldehyde; Fe2+; Fe3+; Ferrichrome; Folate; Formate; D-Fructose; L-Fucose 1-phosphate; D-Glucose 6-phosphate; D-Galactose; galactitol; D-Glucosamine; gamma-butyrobetaine; D-glucose; D-gluconate; L-glutamine; L-glutamate; Glycine; Glycyl-L-asparagine; Glycyl-L-aspartate; glycine betaine; Glycerol; Glycerol 3-phosphate; Gly-Cys; Glycyl-L-glutamine; Glycyl-L-glutamate; Glycylleucine; Glycyl-L-methionine; Glycylphenylalanine; Glycylproline; Glycyl-L-tyrosine; proton; Water; Hydrogen sulfide; Hg2+; L-histidine; L-isoleucine; Inosine; Isoniazid; potassium; D-lactate; L-lactate; Lactose; L-leucine; L-lysine; L-malate; Maltose; Maltohexaose; maltotriose; D-Mannose; D-Mannose 6-phosphate; methanol; D-Methionine; L-methionine; L-methionyl-L-alanine; L-methionine-R-sulfoxide; L-Methionine Sulfoxide; magnesium; Mn2+; D-Mannitol; Menaquinone 7; Menaquinone 8; Sodium; Nicotinate; Nicotinamide; Ammonium; nickel; Nitrite; Nitrate; O2; octadecanoate (n-C18:0); Ornithine; Lead; Protoheme; hydrogenphosphate; Pimelate; (R)-Pantothenate; Diphosphate; L-proline; Putrescine; R406; R788 (Fostamatinib); D-ribose; Riboflavin; Salicin; D-glucitol; D-serine; L-serine; Siroheme; sulfate; Spermidine; Succinate; Sucrose.

Boundary reactions, extracellular space, both ways: Thiamin; Thymidine; trimethylamine; Trimethylamine N-oxide; Trehalose; uracil; Urea; Uridine; L-valine; Xanthine; Zinc.